blankName (saracardoso/Metabolic_Models): Drug metabolism (part 4 of 4)
Organism: Homo sapiens
572 reactions and 55 genes.

426. spontaneous conversion of glucuronide (G2) to lactone form of atorvastatin (MAR12519)
   atorvastatin-acyl-glucuronide / G2 -> glucuronate + atorvastatin-lactone  (endoplasmic reticulum)
   Evidence: PMID 17470524 Closed in the default model.

427. glucuronidation of atorvastatin lactone to atorvastain lactone ether glucuronide (G3) in hepatocytes (MAR12517), EC 2.4.1.17
   UDP-glucuronate + atorvastatin-lactone -> H+ + UDP + atorvastatin-lactone-ether-glucuronide / G3  (endoplasmic reticulum)
   Genes: UGT2B7 or UGT1A1 or UGT1A8 or UGT1A3 or UGT1A4
   Evidence: PMID 17470524 Closed in the default model.

428. spontaneous conversion of atorvastain lactone ether glucuronide (G3) to atorvastatin-lactone in hepatocytes (MAR12521)
   H2O + atorvastatin-lactone-ether-glucuronide / G3 -> glucuronate + atorvastatin-lactone  (endoplasmic reticulum)
   Evidence: PMID 17470524 Closed in the default model.

429. glucuronidation of atorvastatin to atorvastatin ether glucuronide (G1) in hepatocytes (MAR12516), EC 2.4.1.17
   2 UDP-glucuronate + atorvastatin-acid -> 2 H+ + 2 UDP + atorvastatin-ether-glucuronide -G1  (endoplasmic reticulum)
   Genes: UGT1A9 or UGT1A3 or UGT1A4
   Evidence: PMID 17470524 Closed in the default model.

430. spontaneous conversion of atorvastatin ether glucuronide (G1) to atorvastatin-acid (MAR12512)
   2 H2O + atorvastatin-ether-glucuronide -G1 -> 2 glucuronate + atorvastatin-acid  (endoplasmic reticulum)
   Evidence: PMID 17470524 Closed in the default model.

431. efflux of atorvastatin lactone by P-gp from the enterocytes into lumen (MAR12523), EC 3.6.3.44
   ATP [cytosol] + H2O [cytosol] + atorvastatin-lactone [cytosol] -> ADP [cytosol] + H+ [cytosol] + Pi [cytosol] + atorvastatin-lactone [extracellular]
   Genes: ABCB1
   Evidence: PMID 15616150 Closed in the default model.

432. uptake of atorvastatin-lactone into hepatocytes (MAR12518)
   HCO3- [cytosol] + atorvastatin-lactone [extracellular] -> HCO3- [extracellular] + atorvastatin-lactone [cytosol]
   Genes: SLCO1B1 or SLCO2B1 Closed in the default model.

433. ATVLACitr (MAR13010)
   atorvastatin-lactone [cytosol] -> atorvastatin-lactone [endoplasmic reticulum] Closed in the default model.

434. passive diffusion of atorvastatin lactone into hepatocytes (MAR12522)
   atorvastatin-lactone [extracellular] -> atorvastatin-lactone [cytosol]
   Evidence: PMID 21710988, 14531725 Closed in the default model.

435. excretion of carboxy-gliclazide into bile (MAR12530)
   ATP [cytosol] + H2O [cytosol] + carboxy-gliclazide [cytosol] -> ADP [cytosol] + H+ [cytosol] + Pi [cytosol] + carboxy-gliclazide [extracellular]
   Evidence: PMID 1794262 Closed in the default model.

436. oxidation of methyl-hydroxy-gliclazide to carboxy-gliclazide in hepatocytes (MAR12531)
   O2 + Methyl-hydroxy-gliclazide -> H+ + H2O + carboxy-gliclazide  (endoplasmic reticulum)
   Evidence: PMID 18204476, 1794262, 17517049, 8825191, 3984386 Closed in the default model.

437. CRGLZitr (MAR12938)
   carboxy-gliclazide [endoplasmic reticulum] -> carboxy-gliclazide [cytosol] Closed in the default model.

438. excretion of carboxy-gliclazide into hepatic vein (MAR12532)
   carboxy-gliclazide [cytosol] -> carboxy-gliclazide [extracellular]
   Evidence: PMID 8825191 Closed in the default model.

439. hydroxylation of cerivastatin-M1 to M24 in hepatocytes (MAR12533), EC 1.14.14.1, 1.14.13.-
   H+ + NADPH + O2 + cerivastatin-M1 -> H2O + NADP+ + cerivastatin-M24  (endoplasmic reticulum)
   Genes: CYP2C8 or CYP3A4
   Evidence: PMID 10976657, 12433802, 9172950, 10976657, 20739906, 9804052, 11129127 Closed in the default model.

440. CRVSM24itr (MAR12941)
   cerivastatin-M24 [endoplasmic reticulum] -> cerivastatin-M24 [cytosol] Closed in the default model.

441. efflux of cerivastatin-M24 into bile (MAR12547)
   ATP [cytosol] + H2O [cytosol] + cerivastatin-M24 [cytosol] -> ADP [cytosol] + H+ [cytosol] + Pi [cytosol] + cerivastatin-M24 [extracellular]
   Genes: ABCG2 Closed in the default model.

442. exit of cerivastatin-M24 into hepatic vein (MAR12548)
   cerivastatin-M24 [cytosol] -> cerivastatin-M24 [extracellular]
   Evidence: PMID 10976657 Closed in the default model.

443. exit of cerivastatin-M1 into hepatic vein (MAR12534)
   cerivastatin-M1 [cytosol] -> cerivastatin-M1 [extracellular]
   Evidence: PMID 10976657 Closed in the default model.

444. demethylation of cerivastatin-M23 to M24 in hepatocytes (MAR12535), EC 1.14.14.1, 1.14.13.-
   2 H+ + NADPH + O2 + SAH + cerivastatin-M23 -> H2O2 + NADP+ + SAM + cerivastatin-M24  (endoplasmic reticulum)
   Genes: CYP2C8 or CYP3A4
   Evidence: PMID 10976657, 12433802, 9172950, 10976657, 20739906, 9804052, 11129127 Closed in the default model.

445. cerivastatin uptake by hepatocytes by active transport (MAR12536)
   ATP [cytosol] + H2O [cytosol] + cerivastatin [extracellular] -> ADP [cytosol] + H+ [cytosol] + Pi [cytosol] + cerivastatin [cytosol]
   Evidence: PMID 10976657 Closed in the default model.

446. efflux of cerivastatin by P-gp or BCRP from the enterocytes into lumen (MAR12537), EC 3.6.3.44
   ATP [cytosol] + H2O [cytosol] + cerivastatin [cytosol] -> ADP [cytosol] + H+ [cytosol] + Pi [cytosol] + cerivastatin [extracellular]
   Genes: ABCB1 or ABCG2
   Evidence: PMID 20103563 Closed in the default model.

447. cerivastatin uptake by enterocytes (MAR12550)
   cerivastatin [extracellular] -> cerivastatin [cytosol]
   Evidence: PMID 10976657 Closed in the default model.

448. CRVSitr (MAR12939)
   cerivastatin [cytosol] -> cerivastatin [endoplasmic reticulum] Closed in the default model.

449. demethylation of cerivastatin to M1 in hepatocytes (MAR12539), EC 1.14.14.1, 1.14.13.-
   2 H+ + NADPH + O2 + SAH + cerivastatin -> H2O2 + NADP+ + SAM + cerivastatin-M1  (endoplasmic reticulum)
   Genes: CYP2C8 or CYP3A4
   Evidence: PMID 12433802, 9172950, 10976657, 20739906, 9804052, 11129127 Closed in the default model.

450. glucuronidation of cerivastatin-M1 (MAR12557), EC 2.4.1.17
   UDP-glucuronate + cerivastatin-M1 -> H+ + UDP + cerivastatin-M1-glucuronide  (endoplasmic reticulum)
   Genes: UGT1A1 or UGT1A3
   Evidence: PMID 9172950, 11950779, 15801541

451. beta-glucuronidase of cerivastatin-M1-glucuronide to M1 form (MAR12540), EC 3.2.1.31
   H2O + cerivastatin-M1-glucuronide -> glucuronate + cerivastatin-M1  (endoplasmic reticulum)
   Genes: GUSB
   Evidence: PMID 9172950, 11950779, 15801541

452. spontaneous conversion of glucuronide to cerivastatin-M22 in hepatocytes (MAR12542)
   SAM + cerivastatin-M1-glucuronide -> glucuronate + H+ + SAH + cerivastatin-M22  (endoplasmic reticulum)
   Evidence: PMID 9172950, 11950779, 15801541 Closed in the default model.

453. CRVSM22itr (MAR12940)
   cerivastatin-M22 [endoplasmic reticulum] -> cerivastatin-M22 [cytosol] Closed in the default model.

454. de-lactonization of cerivastatin-M22 to cerivastatin-M1 in hepatocytes (MAR12538)
   H+ + H2O + SAH + cerivastatin-M22 -> SAM + cerivastatin-M1  (cytosol)
   Evidence: PMID 9172950, 11950779, 15801541 Closed in the default model.

455. efflux of cerivastatin-M1 into bile (MAR12541)
   ATP [cytosol] + H2O [cytosol] + cerivastatin-M1 [cytosol] -> ADP [cytosol] + H+ [cytosol] + Pi [cytosol] + cerivastatin-M1 [extracellular]
   Genes: ABCG2 Closed in the default model.

456. hydroxylation of cerivastatin to M23 in hepatocytes (MAR12543), EC 1.14.14.1
   H+ + NADPH + O2 + cerivastatin -> H2O + NADP+ + cerivastatin-M23  (endoplasmic reticulum)
   Genes: CYP2C8
   Evidence: PMID 12433802, 9172950, 10976657, 20739906, 9804052, 11129127 Closed in the default model.

457. glucuronidation of cerivastatin-M23 (MAR12558), EC 2.4.1.17
   UDP-glucuronate + cerivastatin-M23 -> H+ + UDP + cerivastatin-M23-glucuronide  (endoplasmic reticulum)
   Genes: UGT1A1 or UGT1A3
   Evidence: PMID 9172950, 11950779, 15801541

458. beta-glucuronidase of cerivastatin-M23-glucuronide to M23 form (MAR12544), EC 3.2.1.31
   H2O + cerivastatin-M23-glucuronide -> glucuronate + cerivastatin-M23  (endoplasmic reticulum)
   Genes: GUSB
   Evidence: PMID 9172950, 11950779, 15801541

459. spontaneous conversion of glucuronide to cerivastatin-M31 in hepatocytes (MAR12549)
   SAM + cerivastatin-M23-glucuronide -> glucuronate + H+ + SAH + cerivastatin-M31  (endoplasmic reticulum)
   Evidence: PMID 9172950, 11950779, 15801541 Closed in the default model.

460. cerivastatin uptake by hepatocytes (MAR12551)
   HCO3- [cytosol] + cerivastatin [extracellular] -> HCO3- [extracellular] + cerivastatin [cytosol]
   Genes: SLCO1B1 Closed in the default model.

461. uptake of cyclosporine by the enterocytes (MAR12555)
   cyclosporine [extracellular] -> cyclosporine [cytosol]
   Evidence: PMID 1540489 Closed in the default model.

462. efflux of cyclosporine by P-gp from the enterocytes into lumen (MAR12556), EC 3.6.3.44
   ATP [cytosol] + H2O [cytosol] + cyclosporine [cytosol] -> ADP [cytosol] + H+ [cytosol] + Pi [cytosol] + cyclosporine [extracellular]
   Genes: ABCB1
   Evidence: PMID 20103563 Closed in the default model.

463. CSAitr (MAR12943)
   cyclosporine [cytosol] -> cyclosporine [endoplasmic reticulum] Closed in the default model.

464. formation of deoxy-fluvastatin-dinor (MAR12562), EC 1.3.3.6, 4.2.1.17, 1.1.1.35, 2.3.1.16
   CoA + H2O + NAD+ + fluvastatin -> acetyl-CoA + H+ + H2O2 + NADH + deoxy-fluvastatin-dinor  (peroxisome)
   Genes: ACAA1 or EHHADH or HSD17B4 or ACOX1
   Evidence: PMID 9804052, 8104114 Closed in the default model.

465. oxidation of fluvastatin to N-desisopropyl-fluvastatin in hepatocytes (MAR12564), EC 1.14.13.-
   4 H+ + NADPH + O2 + 3 SAH + fluvastatin -> H2O2 + NADP+ + 3 SAM + N-desisopropyl-fluvastatin  (endoplasmic reticulum)
   Genes: CYP2C9
   Evidence: PMID 10064574, 11368292, 8104114, 9804052 Closed in the default model.

466. excretion of dehydro-gliclazide into bile (MAR12566)
   ATP [cytosol] + H2O [cytosol] + dehydro-gliclazide [cytosol] -> ADP [cytosol] + H+ [cytosol] + Pi [cytosol] + dehydro-gliclazide [extracellular]
   Evidence: PMID 1794262 Closed in the default model.

467. dehydrogenation of gliclazide to dehydro-gliclazide in hepatocytes (MAR12567)
   NADP+ + Gliclazide -> H+ + NADPH + dehydro-gliclazide  (cytosol)
   Evidence: PMID 8825191 Closed in the default model.

468. excretion of dehydro-gliclazide into hepatic vein (MAR12568)
   dehydro-gliclazide [cytosol] -> dehydro-gliclazide [extracellular]
   Evidence: PMID 8825191 Closed in the default model.

469. formation of epoxy derivative of tacrolimus in hepatocytes (MAR12572)
   3 H+ + O2 + 3 SAH + Tacrolimus -> 3 SAM + 31-O-Desmethyl,19-Hydroxy,37, 39-Epoxy-tacrolimus  (endoplasmic reticulum)
   Evidence: PMID 12190331, 7536652, 17965516, 16501005 Closed in the default model.

470. glucuronidation of fluvastatin (MAR12720)
   UDP-glucuronate + fluvastatin -> H+ + UDP + fluvstatin-glucuronide  (endoplasmic reticulum)
   Evidence: PMID 15801541, 11950779, 8104114 Closed in the default model.

471. spontaneous conversion of glucuronide to trans-lactone-fluvastatin in hepatocytes (MAR12857)
   fluvstatin-glucuronide -> glucuronate + trans-lactone-fluvastatin  (endoplasmic reticulum)
   Evidence: PMID 15801541, 11950779, 8104114 Closed in the default model.

472. hydrolysis of lactone to fluvastatin in hepatocytes (MAR12724)
   H2O + trans-lactone-fluvastatin -> fluvastatin  (endoplasmic reticulum)
   Evidence: PMID 15801541, 11950779, 8104114 Closed in the default model.

473. TLACFVSitr (MAR12984)
   trans-lactone-fluvastatin [endoplasmic reticulum] -> trans-lactone-fluvastatin [cytosol] Closed in the default model.

474. exit of trans-lactone-fluvastatin into hepatic vein for excretion in urine (MAR12858)
   trans-lactone-fluvastatin [cytosol] -> trans-lactone-fluvastatin [extracellular]
   Evidence: PMID 8104114, 11368292 Closed in the default model.

475. efflux of fluvastatin into bile for excretion into faeces (MAR12725)
   ATP [cytosol] + H2O [cytosol] + fluvastatin [cytosol] -> ADP [cytosol] + H+ [cytosol] + Pi [cytosol] + fluvastatin [extracellular] Closed in the default model.

476. uptake of fluvastatin by enterocytes (MAR12727)
   HCO3- [cytosol] + fluvastatin [extracellular] -> HCO3- [extracellular] + fluvastatin [cytosol]
   Genes: SLCO2B1 Closed in the default model.

477. efflux of fluvastatin from enterocytes into portal blood (MAR12726)
   fluvastatin [cytosol] -> fluvastatin [extracellular]
   Evidence: PMID 11368292 Closed in the default model.

478. threo isomer formation of fluvastatin (MAR12854)
   fluvastatin -> threo-isomer of fluvastain  (cytosol)
   Evidence: PMID 8104114 Closed in the default model.

479. exit of threo-isomer of fluvastain into hepatic vein for excretion in urine (MAR12855)
   threo-isomer of fluvastain [cytosol] -> threo-isomer of fluvastain [extracellular]
   Evidence: PMID 8104114, 11368292 Closed in the default model.

480. FVSitx (MAR12948)
   fluvastatin [cytosol] -> fluvastatin [peroxisome] Closed in the default model.

481. FVSCOAhc (MAR12994)
   ATP + CoA + fluvastatin -> AMP + PPi + fluvastatin-CoA form  (cytosol) Closed in the default model.

482. FVSCOAitx (MAR12949)
   fluvastatin-CoA form [cytosol] -> fluvastatin-CoA form [peroxisome] Closed in the default model.

483. beta oxidation (4 cycles) & CYP oxidation of fluvastatin-CoA to des-isoproylpropionic-acid-fluvastatin-CoA in hepatocytes (MAR12808), EC 1.3.3.6, 4.2.1.17, 1.1.1.35, 2.3.1.16, 1.14.13.-
   4 CoA + 2 H2O + 4 NAD+ + NADPH + 2 O2 + fluvastatin-CoA form -> 4 acetyl-CoA + 3 H+ + 2 H2O2 + 4 NADH + NADP+ + des-isoproylpropionic-acid-fluvastatin-CoA  (peroxisome)
   Genes: ACAA1 or EHHADH or HSD17B4 or CYP2C9 or ACOX1
   Evidence: PMID 9804052, 8104114 Closed in the default model.

484. PROFVSCOAitx (MAR12973)
   des-isoproylpropionic-acid-fluvastatin-CoA [peroxisome] -> des-isoproylpropionic-acid-fluvastatin-CoA [cytosol] Closed in the default model.

485. thioesterase/ hydrolase for release of des-isoproylpropionic-acid-fluvastatin in hepatocytes (MAR12809)
   H2O + 2 SAM + des-isoproylpropionic-acid-fluvastatin-CoA -> CoA + 2 H+ + 2 SAH + des-isoproylpropionic-acid-fluvastatin  (cytosol)
   Evidence: PMID 9804052, 8104114 Closed in the default model.

486. exit of des-isoproylpropionic-acid-fluvastatin into hepatic vein (MAR12810)
   des-isoproylpropionic-acid-fluvastatin [cytosol] -> des-isoproylpropionic-acid-fluvastatin [extracellular]
   Evidence: PMID 8104114, 11368292 Closed in the default model.

487. FVSitr (MAR13023)
   fluvastatin [cytosol] -> fluvastatin [endoplasmic reticulum] Closed in the default model.

488. excretion of gliclazide into bile (MAR12730)
   ATP [cytosol] + H2O [cytosol] + Gliclazide [cytosol] -> ADP [cytosol] + H+ [cytosol] + Pi [cytosol] + Gliclazide [extracellular]
   Evidence: PMID 1794262 Closed in the default model.

489. uptake of gliclazide into enterocytes (MAR12731)
   Gliclazide [extracellular] -> Gliclazide [cytosol]
   Evidence: PMID 18844675, 1794262 Closed in the default model.

490. GLZitr (MAR12953)
   Gliclazide [cytosol] -> Gliclazide [endoplasmic reticulum] Closed in the default model.

491. oxidation of gliclazide to methyl-hydroxy-gliclazide in hepatocytes (MAR12790), EC 1.14.13.-, 1.14.14.1
   H+ + NADPH + O2 + Gliclazide -> H2O + NADP+ + Methyl-hydroxy-gliclazide  (endoplasmic reticulum)
   Genes: CYP2C18 or CYP2C9 or CYP2C19
   Evidence: PMID 18204476, 1794262, 17517049, 8825191, 3984386 Closed in the default model.

492. MHGLZitr (MAR13017)
   Methyl-hydroxy-gliclazide [endoplasmic reticulum] -> Methyl-hydroxy-gliclazide [cytosol] Closed in the default model.

493. excretion of Methyl-hydroxy-gliclazide into bile (MAR12789)
   ATP [cytosol] + H2O [cytosol] + Methyl-hydroxy-gliclazide [cytosol] -> ADP [cytosol] + H+ [cytosol] + Pi [cytosol] + Methyl-hydroxy-gliclazide [extracellular]
   Evidence: PMID 1794262 Closed in the default model.

494. excretion of Methyl-hydroxy-gliclazide into hepatic vein (MAR12791)
   Methyl-hydroxy-gliclazide [cytosol] -> Methyl-hydroxy-gliclazide [extracellular]
   Evidence: PMID 8825191 Closed in the default model.

495. oxidation of losartan to active metabolite EXP3174 (M6) in hepatocytes (MAR12756), EC 1.14.13.-
   O2 + Losartan -> H+ + H2O + Losartan-E3174/ losartan-M6  (endoplasmic reticulum)
   Genes: CYP2C9 or CYP3A4
   Evidence: PMID 16029066, 7736913, 1352222, 8529329, 7736926, 11408373 Closed in the default model.

496. glucuronidation of losartan-M6 to losartan-M4 in hepatocytes (MAR12765)
   UDP-glucuronate + Losartan-E3174/ losartan-M6 -> UDP + Losartan-M4 (glucuronide derivative)  (endoplasmic reticulum)
   Evidence: PMID 16029066, 1352222, 18378273 Closed in the default model.

497. LST4EXPitr (MAR13016)
   Losartan-E3174/ losartan-M6 [endoplasmic reticulum] -> Losartan-E3174/ losartan-M6 [cytosol] Closed in the default model.

498. uptake of Losartan-E3174 into hepatocytes (MAR12757)
   chloride [cytosol] + Losartan-E3174/ losartan-M6 [extracellular] -> chloride [extracellular] + Losartan-E3174/ losartan-M6 [cytosol]
   Evidence: PMID 12024214 Closed in the default model.

499. efflux of Torasemide-M1 into hepatic vein (MAR12859)
   chloride [extracellular] + Torasemide-M1 [cytosol] -> chloride [cytosol] + Torasemide-M1 [extracellular]
   Evidence: PMID 9474471 Closed in the default model.

500. uptake of Losartan-N2-glucuronide / Losartan-M7 into hepatocytes (MAR12771)
   chloride [cytosol] + Losartan-N2-glucuronide / Losartan-M7 [extracellular] -> chloride [extracellular] + Losartan-N2-glucuronide / Losartan-M7 [cytosol]
   Evidence: PMID 12024214 Closed in the default model.

501. efflux of Torasemide-M3 into hepatic vein (MAR12861)
   chloride [extracellular] + Torasemide-M3 [cytosol] -> chloride [cytosol] + Torasemide-M3 [extracellular]
   Evidence: PMID 9474471 Closed in the default model.

502. uptake of losartan via antiport into enterocytes (MAR12772)
   chloride [cytosol] + Losartan [extracellular] -> chloride [extracellular] + Losartan [cytosol]
   Evidence: PMID 12024214 Closed in the default model.

503. efflux of Torasemide-M5 into hepatic vein (MAR12863)
   chloride [extracellular] + Torasemide-M5 [cytosol] -> chloride [cytosol] + Torasemide-M5 [extracellular]
   Evidence: PMID 9474471 Closed in the default model.

504. efflux of Torasemide into hepatic vein (MAR12866)
   chloride [extracellular] + Torasemide [cytosol] -> chloride [cytosol] + Torasemide [extracellular]
   Evidence: PMID 9474471 Closed in the default model.

505. uptake of torasemide into enterocytes via antiport (MAR12865)
   HCO3- [cytosol] + Torasemide [extracellular] -> HCO3- [extracellular] + Torasemide [cytosol] Closed in the default model.

506. TMDitr (MAR12986)
   Torasemide [cytosol] -> Torasemide [endoplasmic reticulum] Closed in the default model.

507. tolyl methylhydroxylation of torasemide in hepatocytes (MAR12860), EC 1.14.13.-
   H+ + NADPH + O2 + Torasemide -> H2O + NADP+ + Torasemide-M1  (endoplasmic reticulum)
   Genes: CYP2C9
   Evidence: PMID 7891318, 9474471, 15592327, 16969365, 19442083 Closed in the default model.

508. oxidation of torasemide-M1 to M5 in hepatocytes (MAR12864), EC 1.14.13.-
   O2 + Torasemide-M1 -> H+ + H2O + Torasemide-M5  (endoplasmic reticulum)
   Genes: CYP2C9
   Evidence: PMID 7891318, 9474471, 15592327, 16969365, 19442083 Closed in the default model.

509. TMDM1itr (MAR12987)
   Torasemide-M1 [endoplasmic reticulum] -> Torasemide-M1 [cytosol] Closed in the default model.

510. hydroxylation of torasemide to torasemide-M3 in hepatocytes (MAR12862)
   H+ + NADPH + O2 + Torasemide -> H2O + NADP+ + Torasemide-M3  (endoplasmic reticulum)
   Evidence: PMID 7891318, 9474471, 15592327, 16969365, 19442083 Closed in the default model.

511. uptake of torasemide into hepatocytes via OAT1 (MAR12867)
   AKG [cytosol] + Na+ [extracellular] + Torasemide [extracellular] -> AKG [extracellular] + Na+ [cytosol] + Torasemide [cytosol]
   Genes: SLC22A6
   Evidence: PMID 15039295, 16934049, 15592327, 10919840 Closed in the default model.

512. uptake of torasemide into enterocytes via diffusion (MAR12868)
   Torasemide [extracellular] -> Torasemide [cytosol] Closed in the default model.

513. efflux of losartan by P-gp from the enterocytes into lumen (MAR12760), EC 3.6.3.44
   ATP [cytosol] + H2O [cytosol] + Losartan [cytosol] -> ADP [cytosol] + H+ [cytosol] + Pi [cytosol] + Losartan [extracellular]
   Genes: ABCB1
   Evidence: PMID 20103563 Closed in the default model.

514. uptake of losartan via diffusion into enterocytes (MAR12773)
   Losartan [extracellular] -> Losartan [cytosol]
   Evidence: PMID 10725273, 18824524 Closed in the default model.

515. LSTNitr (MAR12959)
   Losartan [cytosol] -> Losartan [endoplasmic reticulum] Closed in the default model.

516. formation of losartan-N1-glucuronide in hepatocytes (MAR12758), EC 2.4.1.17
   UDP-glucuronate + Losartan -> UDP + Losartan-N1-glucuronide  (endoplasmic reticulum)
   Genes: UGT1A10
   Evidence: PMID 18378273 Closed in the default model.

517. oxidation of losartan to Losartan-M1 in hepatocytes (MAR12761), EC 1.14.13.-
   H+ + NADPH + O2 + Losartan -> H2O + NADP+ + Losartan-M1  (endoplasmic reticulum)
   Genes: CYP2C9 or CYP3A4
   Evidence: PMID 16029066, 1352222, 18378273 Closed in the default model.

518. oxidation of losartan to Losartan-M2 in hepatocytes (MAR12763), EC 1.14.13.-
   H+ + NADPH + O2 + Losartan -> H2O + NADP+ + Losartan-M2  (endoplasmic reticulum)
   Genes: CYP2C9 or CYP3A4
   Evidence: PMID 16029066, 1352222, 18378273 Closed in the default model.

519. oxidation of losartan to Losartan-M5 in hepatocytes (MAR12767), EC 1.14.13.-
   H+ + NADPH + O2 + Losartan -> H2O + NADP+ + Losartan-M5  (endoplasmic reticulum)
   Genes: CYP2C9 or CYP3A4
   Evidence: PMID 16029066, 1352222, 18378273 Closed in the default model.

520. glucuronidation of losartan to losartan-M7/Losartan-N2-glucuronide in hepatocytes (MAR12770), EC 2.4.1.17
   UDP-glucuronate + Losartan -> UDP + Losartan-N2-glucuronide / Losartan-M7  (endoplasmic reticulum)
   Genes: UGT2B7 or UGT2B17 or UGT1A9 or UGT1A1 or UGT1A8 or UGT1A10 or UGT1A3 or UGT1A7 or UGT1A4
   Evidence: PMID 16029066, 1352222, 18378273 Closed in the default model.

521. LSTNM7itr (MAR12964)
   Losartan-N2-glucuronide / Losartan-M7 [endoplasmic reticulum] -> Losartan-N2-glucuronide / Losartan-M7 [cytosol] Closed in the default model.

522. reconversion of open acid form to lactone form of lovastatin (MAR12774)
   ATP + lovastatin-hydroxyacid form -> AMP + PPi + lovastatin lactone form  (cytosol)
   Evidence: PMID 11560866, 7905377, 11950779 Closed in the default model.

523. conversion of pro-durg lovastatin to active hydroxyacid form in hepatocytes (MAR12775), EC 3.1.1.2
   H2O + lovastatin lactone form -> H+ + lovastatin-hydroxyacid form  (cytosol)
   Genes: PON3
   Evidence: PMID 9929499, 15772423, 1929403 Closed in the default model.

524. efflux of lovastatin acid by P-gp from the enterocytes into lumen (MAR12776), EC 3.6.3.44
   ATP [cytosol] + H2O [cytosol] + lovastatin-hydroxyacid form [cytosol] -> ADP [cytosol] + H+ [cytosol] + Pi [cytosol] + lovastatin-hydroxyacid form [extracellular]
   Genes: ABCB1
   Evidence: PMID 20103563 Closed in the default model.

525. LVSTACIDitr (MAR12967)
   lovastatin-hydroxyacid form [cytosol] -> lovastatin-hydroxyacid form [endoplasmic reticulum] Closed in the default model.

526. hydroxylation of lovastatin-hydroxyacid form to 6-beta-hydroxy-lovastatin-acid form (MAR12777), EC 1.14.13.-, 1.14.14.1
   H+ + NADPH + O2 + lovastatin-hydroxyacid form -> H2O + NADP+ + 6'-beta-hydroxy-lovastatin-acid form  (endoplasmic reticulum)
   Genes: CYP3A5 or CYP2C8 or CYP3A4
   Evidence: PMID 15998357 Closed in the default model.

527. 6HLVSTACIDitr (MAR12916)
   6'-beta-hydroxy-lovastatin-acid form [endoplasmic reticulum] -> 6'-beta-hydroxy-lovastatin-acid form [cytosol] Closed in the default model.

528. hydroxylation of lovastatin-hydroxyacid form to 6-beta-hydroxy-lovastatin-acid form (MAR12778), EC 1.14.13.-, 1.14.14.1
   H+ + NADPH + O2 + lovastatin-hydroxyacid form -> 2 H2O + NADP+ + 6'-exomethylene-lovastatin-acid form  (endoplasmic reticulum)
   Genes: CYP3A5 or CYP2C8 or CYP3A4
   Evidence: PMID 15998357 Closed in the default model.

529. 6MELVACIDitr (MAR12919)
   6'-exomethylene-lovastatin-acid form [endoplasmic reticulum] -> 6'-exomethylene-lovastatin-acid form [cytosol] Closed in the default model.

530. efflux of lovastatin lactone by P-gp from the enterocytes into lumen (MAR12782), EC 3.6.3.44
   ATP [cytosol] + H2O [cytosol] + lovastatin lactone form [cytosol] -> ADP [cytosol] + H+ [cytosol] + Pi [cytosol] + lovastatin lactone form [extracellular]
   Genes: ABCB1
   Evidence: PMID 20103563 Closed in the default model.

531. uptake of lovastatin by enterocytes (MAR12783)
   lovastatin lactone form [extracellular] -> lovastatin lactone form [cytosol]
   Evidence: PMID 16714062 Closed in the default model.

532. LVSTitr (MAR12965)
   lovastatin lactone form [cytosol] -> lovastatin lactone form [endoplasmic reticulum] Closed in the default model.

533. oxidation of lovastatin to 3-hydroxy-lovastatin in hepatocytes (MAR12779), EC 1.14.13.-, 1.14.14.1
   H+ + NADPH + O2 + lovastatin lactone form -> H2O + NADP+ + 3''-hydroxy-lovastatin lactone form  (endoplasmic reticulum)
   Genes: CYP3A5 or CYP2C8 or CYP3A4
   Evidence: PMID 1929403, 15998357, 11029845 Closed in the default model.

534. 3HLVSTitr (MAR12893)
   3''-hydroxy-lovastatin lactone form [endoplasmic reticulum] -> 3''-hydroxy-lovastatin lactone form [cytosol] Closed in the default model.

535. oxidation of lovastatin to 6-beta-hydroxy-lovastatin in hepatocytes (MAR12780), EC 1.14.13.-, 1.14.14.1
   H+ + NADPH + O2 + lovastatin lactone form -> H2O + NADP+ + 6'-beta-hydroxy-lovastatin lactone form  (endoplasmic reticulum)
   Genes: CYP3A5 or CYP2C8 or CYP3A4
   Evidence: PMID 1929403, 15998357, 11029845 Closed in the default model.

536. 6HLVSTitr (MAR12915)
   6'-beta-hydroxy-lovastatin lactone form [endoplasmic reticulum] -> 6'-beta-hydroxy-lovastatin lactone form [cytosol] Closed in the default model.

537. oxidation of lovastatin to 6-exomethylene-lovastatin in hepatocytes (MAR12781), EC 1.14.13.-, 1.14.14.1
   H+ + NADPH + O2 + lovastatin lactone form -> 2 H2O + NADP+ + 6'-exomethylene-lovastatin lactone form  (endoplasmic reticulum)
   Genes: CYP3A5 or CYP2C8 or CYP3A4
   Evidence: PMID 1929403, 15998357, 11029845 Closed in the default model.

538. 6MELVSTitr (MAR12920)
   6'-exomethylene-lovastatin lactone form [endoplasmic reticulum] -> 6'-exomethylene-lovastatin lactone form [cytosol] Closed in the default model.

539. efflux of midazolam-glucuronide into hepatic vein (MAR12784)
   Midazolam-glucuronide [cytosol] -> Midazolam-glucuronide [extracellular]
   Evidence: PMID 18256203, 7199324 Closed in the default model.

540. uptake of midazolam by enterocytes (MAR12785)
   Midazolam [extracellular] -> Midazolam [cytosol]
   Evidence: PMID 17498391 Closed in the default model.

541. efflux of midazolam by P-gp from the enterocytes into lumen (MAR12786), EC 3.6.3.44
   ATP [cytosol] + H2O [cytosol] + Midazolam [cytosol] -> ADP [cytosol] + H+ [cytosol] + Pi [cytosol] + Midazolam [extracellular]
   Genes: ABCB1
   Evidence: PMID 12751631 Closed in the default model.

542. MDZitr (MAR12968)
   Midazolam [cytosol] -> Midazolam [endoplasmic reticulum] Closed in the default model.

543. MDZGLChr (MAR12995)
   UDP-glucuronate + Midazolam -> UDP + Midazolam-glucuronide  (endoplasmic reticulum) Closed in the default model.

544. MDZGLCitr (MAR12969)
   Midazolam-glucuronide [endoplasmic reticulum] -> Midazolam-glucuronide [cytosol] Closed in the default model.

545. efflux of pitavastatin by BCRP from the enterocytes into lumen (MAR12811)
   ATP [cytosol] + H2O [cytosol] + pitavastatin [cytosol] -> ADP [cytosol] + H+ [cytosol] + Pi [cytosol] + pitavastatin [extracellular]
   Genes: ABCG2 Closed in the default model.

546. uptake of pitavastatin by enterocytes (MAR12820)
   HCO3- [cytosol] + pitavastatin [extracellular] -> HCO3- [extracellular] + pitavastatin [cytosol]
   Genes: SLCO1A2 or SLCO2B1 Closed in the default model.

547. efflux of pitavastatin from enterocytes into portal blood (MAR12819)
   pitavastatin [cytosol] -> pitavastatin [extracellular]
   Evidence: PMID 17721009, 17657716, 17086094 Closed in the default model.

548. PTVSTitr (MAR13021)
   pitavastatin [cytosol] -> pitavastatin [endoplasmic reticulum] Closed in the default model.

549. glucuronidation of pitavastatin in hepatocytes (MAR12812), EC 2.4.1.17
   2 UDP-glucuronate + pitavastatin -> 2 UDP + pitavastatin-glucuronide  (endoplasmic reticulum)
   Genes: UGT1A6 or UGT2B7 or UGT1A1 or UGT1A3 or UGT1A4
   Evidence: PMID 12519692, 15801541, 11950779 Closed in the default model.

550. spontaneous conversion of glucuronide to lactone form of pitavastatin in hepatocytes (MAR12813)
   pitavastatin-glucuronide -> 2 glucuronate + pitavastatin-lactone  (endoplasmic reticulum)
   Evidence: PMID 12519692, 15801541, 11950779 Closed in the default model.

551. hydrolysis of latone to free acid form of pitavastatin in hepatocytes (MAR12818), EC 3.1.1.2
   2 H2O + pitavastatin-lactone -> 2 H+ + pitavastatin  (endoplasmic reticulum)
   Genes: PON3
   Evidence: PMID 12519692, 15801541, 11950779 Closed in the default model.

552. oxidation of pitavastatin to pitavastatin-M13 in hepatocytes (MAR12815), EC 1.14.13.-, 1.14.14.1
   H+ + NADPH + 2 O2 + pitavastatin -> H2O2 + NADP+ + pitavastatin-M13  (endoplasmic reticulum)
   Genes: CYP2C9 or CYP2C8
   Evidence: PMID 12519692, 10077432 Closed in the default model.

553. PTVSTM13itr (MAR12975)
   pitavastatin-M13 [endoplasmic reticulum] -> pitavastatin-M13 [cytosol] Closed in the default model.

554. PTVSTM13te (MAR12976)
   pitavastatin-M13 [cytosol] -> pitavastatin-M13 [extracellular] Closed in the default model.

555. oxidation of pitavastatin to pitavastatin-M3 in hepatocytes (MAR12817), EC 1.14.13.-
   O2 + pitavastatin -> 2 H2O + pitavastatin-M3  (endoplasmic reticulum)
   Genes: CYP3A4
   Evidence: PMID 12519692, 10077432 Closed in the default model.

556. PTVSTLACitr (MAR12974)
   pitavastatin-lactone [endoplasmic reticulum] -> pitavastatin-lactone [cytosol] Closed in the default model.

557. exit of pravastatin-lactone into hepatic vein (MAR12814)
   pitavastatin-lactone [cytosol] -> pitavastatin-lactone [extracellular]
   Evidence: PMID 12519692, 22356292 Closed in the default model.

558. efflux of simvastatin dihydroxy acid form into bile (MAR12838)
   ATP [cytosol] + H2O [cytosol] + simvastatin dihydroxy acid form [cytosol] -> ADP [cytosol] + H+ [cytosol] + Pi [cytosol] + simvastatin dihydroxy acid form [extracellular]
   Genes: ABCB1 Closed in the default model.

559. beta-glucuronidation of simvastatin-acyl-glucuronide to simvastatin dihydroxy acid form (MAR12839), EC 3.2.1.31
   H2O + simvastatin-acyl-glucuronide -> glucuronate + H+ + simvastatin dihydroxy acid form  (endoplasmic reticulum)
   Genes: GUSB
   Evidence: PMID 11950779

560. glucuronidation of the open acid form of simvastatin (MAR12843), EC 2.4.1.17
   UDP-glucuronate + simvastatin dihydroxy acid form -> UDP + simvastatin-acyl-glucuronide  (endoplasmic reticulum)
   Genes: UGT1A1 or UGT1A3
   Evidence: PMID 11950779

561. spontaneous conversion of glucuronide to lactone form of simvastatin (MAR12842)
   simvastatin-acyl-glucuronide -> glucuronate + simvastatin lactone form  (endoplasmic reticulum)
   Evidence: PMID 11950779 Closed in the default model.

562. efflux of simvastatin dihydroxy acid form into hepatic vein (MAR12840)
   simvastatin dihydroxy acid form [cytosol] -> simvastatin dihydroxy acid form [extracellular]
   Evidence: PMID 1971563 Closed in the default model.

563. efflux of simvastatin by P-gp from the enterocytes into lumen (MAR12841), EC 3.6.3.44
   ATP [cytosol] + H2O [cytosol] + simvastatin lactone form [cytosol] -> ADP [cytosol] + H+ [cytosol] + Pi [cytosol] + simvastatin lactone form [extracellular]
   Genes: ABCB1
   Evidence: PMID 15616150 Closed in the default model.

564. uptake of simvastatin by enterocytes (MAR12846)
   simvastatin lactone form [extracellular] -> simvastatin lactone form [cytosol]
   Evidence: PMID 16714062 Closed in the default model.

565. conversion of simvastatin pro-drug to active form (MAR12844), EC 3.1.1.2
   H2O + simvastatin lactone form -> H+ + simvastatin dihydroxy acid form  (cytosol)
   Genes: PON3
   Evidence: PMID 1976071, 9321523, 1971563, 11950779 Closed in the default model.

566. conversion of open acid form to lactone form of simvastatin (MAR12845)
   ATP + simvastatin dihydroxy acid form -> AMP + PPi + simvastatin lactone form  (cytosol)
   Evidence: PMID 11950779 Closed in the default model.

567. SMVitr (MAR13012)
   simvastatin lactone form [cytosol] -> simvastatin lactone form [endoplasmic reticulum] Closed in the default model.

568. SMVACIDitr (MAR13020)
   simvastatin dihydroxy acid form [cytosol] -> simvastatin dihydroxy acid form [endoplasmic reticulum] Closed in the default model.

569. uptake of simvastatin by hepatocytes (MAR12847)
   HCO3- [cytosol] + simvastatin lactone form [extracellular] -> HCO3- [extracellular] + simvastatin lactone form [cytosol]
   Genes: SLCO1B1
   Evidence: PMID 21245207, 19785645, 21942630 Closed in the default model.

570. uptake of tacrolimus by enterocytes (MAR12851)
   Tacrolimus [extracellular] -> Tacrolimus [cytosol]
   Evidence: PMID 12676880 Closed in the default model.

571. efflux of tacrolimus into intestinal lumen by P-gp (MAR12852)
   ATP [cytosol] + H2O [cytosol] + Tacrolimus [cytosol] -> ADP [cytosol] + H+ [cytosol] + Pi [cytosol] + Tacrolimus [extracellular]
   Genes: ABCB1 Closed in the default model.

572. TACRitr (MAR12982)
   Tacrolimus [cytosol] -> Tacrolimus [endoplasmic reticulum] Closed in the default model.